Carnobacterium_maltaromaticum_A42_bc86__testmultiplegenomes.RAST.fbamodel (TheMEMOLab/SalmonMicrobialGenomeAtlas_SMGA), a genome-scale metabolic model of Carnobacterium maltaromaticum: subsystems with one or two reactions
The model file names no subsystems; reactions are grouped by the subsystem or pathway that their identifiers have in BiGG, VMH, KEGG or MetaCyc, so a group may be only a fragment of its pathway.

1. sn glycerol 3 phosphate ubiquinone 8 oxidoreductase, EC 1.1.5.3, 1.1.99.5
   Glycerol-3-phosphate + Ubiquinone-8 → Glycerone-phosphate + Ubiquinol-8  (cytosol_0)
   Genes: Carnobacterium_maltaromaticum_A42_bc86__testmultiplegenomes.RAST.CDS.1366
2. anaerobic glycerol 3 phosphate dehydrogenase, EC 1.1.5.3, 1.1.99.5
   Glycerol-3-phosphate + 2-Demethylmenaquinone 8 → Glycerone-phosphate + 2-Demethylmenaquinol 8  (cytosol_0)
   Genes: Carnobacterium_maltaromaticum_A42_bc86__testmultiplegenomes.RAST.CDS.1366
Subsystem: glycerol-3-phosphate to cytochrome bo oxidase electron transfer

1. diphosphate phosphohydrolase, EC 3.6.1.1
   H2O + PPi → 2 Phosphate + H+  (cytosol_0)
   Genes: Carnobacterium_maltaromaticum_A42_bc86__testmultiplegenomes.RAST.CDS.3317 or Carnobacterium_maltaromaticum_A42_bc86__testmultiplegenomes.RAST.CDS.2609 or Carnobacterium_maltaromaticum_A42_bc86__testmultiplegenomes.RAST.CDS.2072
Subsystem: (aminomethyl)phosphonate degradation

1. ATP:acetate phosphotransferase, EC 2.7.2.1, 2.7.2.15
   ATP + Acetate ⇌ ADP + Acetylphosphate  (cytosol_0)
   Genes: Carnobacterium_maltaromaticum_A42_bc86__testmultiplegenomes.RAST.CDS.1662
2. acetyl CoA phosphate acetyltransferase, EC 2.3.1.8
   Phosphate + Acetyl-CoA ⇌ CoA + Acetylphosphate  (cytosol_0)
   Genes: Carnobacterium_maltaromaticum_A42_bc86__testmultiplegenomes.RAST.CDS.768 or Carnobacterium_maltaromaticum_A42_bc86__testmultiplegenomes.RAST.CDS.769
Subsystem: Taurine and hypotaurine metabolism

1. acetaldehyde:NAD+ oxidoreductase (CoA-acetylating), EC 1.2.1.10
   NAD + CoA + Acetaldehyde ⇌ NADH + Acetyl-CoA + H+  (cytosol_0)
   Genes: (Carnobacterium_maltaromaticum_A42_bc86__testmultiplegenomes.RAST.CDS.575 or Carnobacterium_maltaromaticum_A42_bc86__testmultiplegenomes.RAST.CDS.2619 or Carnobacterium_maltaromaticum_A42_bc86__testmultiplegenomes.RAST.CDS.2618 or Carnobacterium_maltaromaticum_A42_bc86__testmultiplegenomes.RAST.CDS.182 or Carnobacterium_maltaromaticum_A42_bc86__testmultiplegenomes.RAST.CDS.1917 or Carnobacterium_maltaromaticum_A42_bc86__testmultiplegenomes.RAST.CDS.695) or (Carnobacterium_maltaromaticum_A42_bc86__testmultiplegenomes.RAST.CDS.590 or Carnobacterium_maltaromaticum_A42_bc86__testmultiplegenomes.RAST.CDS.2619 or Carnobacterium_maltaromaticum_A42_bc86__testmultiplegenomes.RAST.CDS.2618 or Carnobacterium_maltaromaticum_A42_bc86__testmultiplegenomes.RAST.CDS.589 or Carnobacterium_maltaromaticum_A42_bc86__testmultiplegenomes.RAST.CDS.591)
2. L-Phenylalanine:2-oxoglutarate aminotransferase, EC 2.6.1.1, 2.6.1.5, 2.6.1.57
   2-Oxoglutarate + L-Phenylalanine ⇌ L-Glutamate + Phenylpyruvate  (cytosol_0)
   Genes: Carnobacterium_maltaromaticum_A42_bc86__testmultiplegenomes.RAST.CDS.393 or Carnobacterium_maltaromaticum_A42_bc86__testmultiplegenomes.RAST.CDS.2005 or Carnobacterium_maltaromaticum_A42_bc86__testmultiplegenomes.RAST.CDS.2511 or Carnobacterium_maltaromaticum_A42_bc86__testmultiplegenomes.RAST.CDS.392 or Carnobacterium_maltaromaticum_A42_bc86__testmultiplegenomes.RAST.CDS.2512 or Carnobacterium_maltaromaticum_A42_bc86__testmultiplegenomes.RAST.CDS.2510
Subsystem: Phenylalanine metabolism

1. Acetyl-CoA:acetyl-CoA C-acetyltransferase, EC 2.3.1.9
   2 Acetyl-CoA → CoA + Acetoacetyl-CoA  (cytosol_0)
   Genes: (Carnobacterium_maltaromaticum_A42_bc86__testmultiplegenomes.RAST.CDS.4007 or Carnobacterium_maltaromaticum_A42_bc86__testmultiplegenomes.RAST.CDS.4008) or (Carnobacterium_maltaromaticum_A42_bc86__testmultiplegenomes.RAST.CDS.4008 or Carnobacterium_maltaromaticum_A42_bc86__testmultiplegenomes.RAST.CDS.4007)
Subsystem: Fatty Acid Degradation

1. glycerol transport in/out via diffusion reversible
   Glycerol [cytosol_0] ⇌ Glycerol [extracellular_0]
   Genes: Carnobacterium_maltaromaticum_A42_bc86__testmultiplegenomes.RAST.CDS.84 or Carnobacterium_maltaromaticum_A42_bc86__testmultiplegenomes.RAST.CDS.85 or Carnobacterium_maltaromaticum_A42_bc86__testmultiplegenomes.RAST.CDS.1363
Subsystem: glycerol degradation I

1. ATP:riboflavin 5'-phosphotransferase, EC 2.7.1.26
   ATP + Riboflavin ⇌ ADP + FMN + H+  (cytosol_0)
   Genes: Carnobacterium_maltaromaticum_A42_bc86__testmultiplegenomes.RAST.CDS.2404
2. ATP:FMN adenylyltransferase, EC 2.7.7.2
   ATP + FMN → PPi + FAD  (cytosol_0)
   Genes: Carnobacterium_maltaromaticum_A42_bc86__testmultiplegenomes.RAST.CDS.2404
Subsystem: Riboflavin metabolism

1. Sedoheptulose 1,7-bisphosphate D-glyceraldehyde-3-phosphate-lyase, EC 4.1.2.-, 4.1.2.13
   Sedoheptulose 1,7-bisphosphate ⇌ Glycerone-phosphate + D-Erythrose4-phosphate  (cytosol_0)
   Genes: Carnobacterium_maltaromaticum_A42_bc86__testmultiplegenomes.RAST.CDS.227
2. D Fructose 6 phosphate D glyceraldehyde 3 phosphate glycolaldehyde transferase, EC 2.2.1.1
   D-fructose-6-phosphate + Glyceraldehyde3-phosphate ⇌ D-Xylulose5-phosphate + D-Erythrose4-phosphate  (cytosol_0)
   Genes: Carnobacterium_maltaromaticum_A42_bc86__testmultiplegenomes.RAST.CDS.2460 or Carnobacterium_maltaromaticum_A42_bc86__testmultiplegenomes.RAST.CDS.2461
Subsystem: Carbon fixation in photosynthetic organisms

1. D-glucose transport in via proton symport
   D-Glucose [extracellular_0] + H+ [extracellular_0] → D-Glucose [cytosol_0] + H+ [cytosol_0]
   Genes: Carnobacterium_maltaromaticum_A42_bc86__testmultiplegenomes.RAST.CDS.1078
Subsystem: 1,3-propanediol biosynthesis (engineered)

1. propanoyl CoA NADP plus 2 oxidoreductase, EC 1.3.1.-, 1.3.1.84
   NADPH + Acrylyl-CoA ⇌ NADP + Propionyl-CoA  (cytosol_0)
   Genes: Carnobacterium_maltaromaticum_A42_bc86__testmultiplegenomes.RAST.CDS.3618
Subsystem: Carbon fixation pathways in prokaryotes

1. Superoxide:superoxide oxidoreductase, EC 1.15.1.1
   O2 + H2O2 → 2 H+ + 2 O2-  (cytosol_0)
   Genes: Carnobacterium_maltaromaticum_A42_bc86__testmultiplegenomes.RAST.CDS.2603
Subsystem: superoxide radicals degradation

1. Butanoyl-CoA:acetoacetate CoA-transferase, EC 2.8.3.9
   Butyrate + Acetoacetyl-CoA → Butyryl-CoA + Acetoacetate  (cytosol_0)
   Genes: Carnobacterium_maltaromaticum_A42_bc86__testmultiplegenomes.RAST.CDS.1135 or Carnobacterium_maltaromaticum_A42_bc86__testmultiplegenomes.RAST.CDS.1134
2. 6-Amino-2-oxohexanoate cyclation
   2-Oxo-6-aminocaproate → H2O + H+ + delta1-Piperideine-2-carboxylate  (cytosol_0)
   Genes: unknown gene
Subsystem: Lysine degradation

1. F1 ATPase, EC 3.6.3.14, 7.1.2.2
   ADP [cytosol_0] + Phosphate [cytosol_0] + 4 H+ [extracellular_0] ⇌ H2O [cytosol_0] + ATP [cytosol_0] + 3 H+ [cytosol_0]
   Genes: Carnobacterium_maltaromaticum_A42_bc86__testmultiplegenomes.RAST.CDS.1046 or Carnobacterium_maltaromaticum_A42_bc86__testmultiplegenomes.RAST.CDS.1045 or (Carnobacterium_maltaromaticum_A42_bc86__testmultiplegenomes.RAST.CDS.1047 and Carnobacterium_maltaromaticum_A42_bc86__testmultiplegenomes.RAST.CDS.1051 and (Carnobacterium_maltaromaticum_A42_bc86__testmultiplegenomes.RAST.CDS.1049 or Carnobacterium_maltaromaticum_A42_bc86__testmultiplegenomes.RAST.CDS.1048) and Carnobacterium_maltaromaticum_A42_bc86__testmultiplegenomes.RAST.CDS.1052 and Carnobacterium_maltaromaticum_A42_bc86__testmultiplegenomes.RAST.CDS.1050) or Carnobacterium_maltaromaticum_A42_bc86__testmultiplegenomes.RAST.CDS.1044
Subsystem: ATP biosynthesis

1. D-lactate dehydrogenase, EC 1.1.-.-, 1.1.2.4, 1.1.5.-
   D-Lactate + Ubiquinone-8 → Pyruvate + Ubiquinol-8  (cytosol_0)
   Genes: Carnobacterium_maltaromaticum_A42_bc86__testmultiplegenomes.RAST.CDS.71 or Carnobacterium_maltaromaticum_A42_bc86__testmultiplegenomes.RAST.CDS.70
Subsystem: superpathway of methylglyoxal degradation

1. dihydronicotinamide adenine dinucleotide coenzyme Q reductase, EC 1.6.5.2, 1.6.5.3, 1.6.5.9
   NADH + H+ + Ubiquinone-8 → NAD + Ubiquinol-8  (cytosol_0)
   Genes: (Carnobacterium_maltaromaticum_A42_bc86__testmultiplegenomes.RAST.CDS.2965 or Carnobacterium_maltaromaticum_A42_bc86__testmultiplegenomes.RAST.CDS.2091 or Carnobacterium_maltaromaticum_A42_bc86__testmultiplegenomes.RAST.CDS.987 or Carnobacterium_maltaromaticum_A42_bc86__testmultiplegenomes.RAST.CDS.2090 or Carnobacterium_maltaromaticum_A42_bc86__testmultiplegenomes.RAST.CDS.1187 or Carnobacterium_maltaromaticum_A42_bc86__testmultiplegenomes.RAST.CDS.1188) or Carnobacterium_maltaromaticum_A42_bc86__testmultiplegenomes.RAST.CDS.3955
Subsystem: aerobic respiration I (cytochrome c)

1. ATP:Sedoheptulose 7-phosphate 1-phosphotransferase, EC 2.7.1.11
   ATP + Sedoheptulose7-phosphate → ADP + H+ + Sedoheptulose 1,7-bisphosphate  (cytosol_0)
   Genes: Carnobacterium_maltaromaticum_A42_bc86__testmultiplegenomes.RAST.CDS.1947 or Carnobacterium_maltaromaticum_A42_bc86__testmultiplegenomes.RAST.CDS.1948
Subsystem: sedoheptulose bisphosphate bypass

1. D glucose 6 phosphate NADP plus 1 oxidoreductase, EC 1.1.1.363, 1.1.1.49
   NADP + D-glucose-6-phosphate → NADPH + H+ + 6-phospho-D-glucono-1-5-lactone  (cytosol_0)
   Genes: Carnobacterium_maltaromaticum_A42_bc86__testmultiplegenomes.RAST.CDS.2607
Subsystem: pentose phosphate pathway (oxidative branch) I

1. rxn46184_c0, EC 1.2.7.12
   H2O + Formyl-methanofurans + 2 Oxidizedferredoxin ⇌ CO2 + H+ + Methanofurans + 2 Reducedferredoxin  (cytosol_0)
   Genes: Carnobacterium_maltaromaticum_A42_bc86__testmultiplegenomes.RAST.CDS.3332 or Carnobacterium_maltaromaticum_A42_bc86__testmultiplegenomes.RAST.CDS.3331
Subsystem: methanogenesis from H2 and CO2

1. S ribosylhomocysteine lyase, EC 4.4.1.21
   S-Ribosylhomocysteine → Homocysteine + 4-5-dihydroxy-2-3-pentanedione  (cytosol_0)
   Genes: Carnobacterium_maltaromaticum_A42_bc86__testmultiplegenomes.RAST.CDS.86
Subsystem: S-adenosyl-L-methionine cycle I

1. 1,4-dihydroxy-2-naphthoate octaprenyltransferase, EC 2.5.1.74
   1-4-Dihydroxy-2-naphthoate + Farnesylfarnesylgeraniol → CO2 + PPi + 2-Demethylmenaquinol 8  (cytosol_0)
   Genes: Carnobacterium_maltaromaticum_A42_bc86__testmultiplegenomes.RAST.CDS.1185 or Carnobacterium_maltaromaticum_A42_bc86__testmultiplegenomes.RAST.CDS.1343 or Carnobacterium_maltaromaticum_A42_bc86__testmultiplegenomes.RAST.CDS.4368 or Carnobacterium_maltaromaticum_A42_bc86__testmultiplegenomes.RAST.CDS.4367
2. S-adenosylmethione:2-demthylmenaquinole methyltransferase (menaquinone 8), EC 2.1.1.163
   S-Adenosyl-L-methionine + 2-Demethylmenaquinol 8 ⇌ S-Adenosyl-homocysteine + H+ + Menaquinol 8  (cytosol_0)
   Genes: Carnobacterium_maltaromaticum_A42_bc86__testmultiplegenomes.RAST.CDS.757 or Carnobacterium_maltaromaticum_A42_bc86__testmultiplegenomes.RAST.CDS.756
Subsystem: superpathway of chorismate metabolism

1. rxn01203, EC 4.1.2.-
   2,4-Dihydroxyhept-2-enedioate → Pyruvate + 4-Oxobutanoate  (cytosol_0)
   Genes: Carnobacterium_maltaromaticum_A42_bc86__testmultiplegenomes.RAST.CDS.2839
Subsystem: Tyrosine metabolism

1. L histidine ammonia lyase urocanate forming, EC 4.3.1.3
   L-Histidine → NH3 + Urocanate  (cytosol_0)
   Genes: Carnobacterium_maltaromaticum_A42_bc86__testmultiplegenomes.RAST.CDS.1140 or Carnobacterium_maltaromaticum_A42_bc86__testmultiplegenomes.RAST.CDS.1141 or Carnobacterium_maltaromaticum_A42_bc86__testmultiplegenomes.RAST.CDS.1139
Subsystem: Histidine metabolism

1. UDP N acetyl D mannosamine N acetyl beta D glucosaminyldiphosphoundecaprenol beta 1 4 N acetylmannosaminyltransferase, EC 2.4.1.187
   UDP-N-acetyl-D-mannosamine + Undecaprenyl diphospho N-acetyl-glucosamine ⇌ UDP + N-Acetyl-beta-D-mannosaminyl-1,4-N-acetyl-D- glucosaminyldiphosphoundecaprenol  (cytosol_0)
   Genes: Carnobacterium_maltaromaticum_A42_bc86__testmultiplegenomes.RAST.CDS.24
Subsystem: poly(ribitol phosphate) wall teichoic acid biosynthesis I (B. subtilis)

1. L Aspartate 4 semialdehyde hydro lyase adding pyruvate and cyclizing, EC 4.2.1.52
   Pyruvate + L-Aspartate4-semialdehyde → 2 H2O + H+ + Dihydrodipicolinate  (cytosol_0)
   Genes: Carnobacterium_maltaromaticum_A42_bc86__testmultiplegenomes.RAST.CDS.1816 or Carnobacterium_maltaromaticum_A42_bc86__testmultiplegenomes.RAST.CDS.1817
Subsystem: L-lysine biosynthesis I

1. acetyl CoA acetoacetyl CoA C acetyltransferase thioester hydrolysing carboxymethyl forming, EC 2.3.3.10, 4.1.3.5
   H2O + Acetyl-CoA + Acetoacetyl-CoA → CoA + H+ + HMG-CoA  (cytosol_0)
   Genes: Carnobacterium_maltaromaticum_A42_bc86__testmultiplegenomes.RAST.CDS.4010 or Carnobacterium_maltaromaticum_A42_bc86__testmultiplegenomes.RAST.CDS.4009
Subsystem: Synthesis and degradation of ketone bodies

1. ATP:lipoate adenylyltransferase, EC 2.7.7.63
   ATP + Lipoate → PPi + Lipoyl-AMP  (cytosol_0)
   Genes: Carnobacterium_maltaromaticum_A42_bc86__testmultiplegenomes.RAST.CDS.2915 or Carnobacterium_maltaromaticum_A42_bc86__testmultiplegenomes.RAST.CDS.3525 or Carnobacterium_maltaromaticum_A42_bc86__testmultiplegenomes.RAST.CDS.3524 or Carnobacterium_maltaromaticum_A42_bc86__testmultiplegenomes.RAST.CDS.2916
2. ATP:lipoate adenylyltransferase, EC 2.7.7.63
   ATP + (R)-Lipoic acid → PPi + Lipoyl-AMP  (cytosol_0)
   Genes: Carnobacterium_maltaromaticum_A42_bc86__testmultiplegenomes.RAST.CDS.2916 or Carnobacterium_maltaromaticum_A42_bc86__testmultiplegenomes.RAST.CDS.3524 or Carnobacterium_maltaromaticum_A42_bc86__testmultiplegenomes.RAST.CDS.3525 or Carnobacterium_maltaromaticum_A42_bc86__testmultiplegenomes.RAST.CDS.2915
Subsystem: Lipoic acid metabolism

1. Biotin:CoA ligase (AMP-forming), EC 6.2.1.11, 6.3.4.10, 6.3.4.11
   ATP + BIOT → PPi + Biotinyl-5-AMP  (cytosol_0)
   Genes: Carnobacterium_maltaromaticum_A42_bc86__testmultiplegenomes.RAST.CDS.1810
2. Biotinyl-5'-AMP:apo-[carboxylase] ligase (AMP-forming), EC 6.3.4.10, 6.3.4.11, 6.3.4.15
   Biotinyl-5-AMP + Apo-[carboxylase] ⇌ AMP + H+ + Holo-[carboxylase]  (cytosol_0)
   Genes: Carnobacterium_maltaromaticum_A42_bc86__testmultiplegenomes.RAST.CDS.1810
Subsystem: Biotin metabolism

1. L-ascorbate 6-phosphate lactonase, EC 3.1.1.-
   H2O + L-Ascorbate 6-phosphate → 3-keto-L-gulonate-6-phosphate  (cytosol_0)
   Genes: Carnobacterium_maltaromaticum_A42_bc86__testmultiplegenomes.RAST.CDS.1792
Subsystem: Ascorbate and aldarate metabolism

1. FMNH2:NADP+ oxidoreductase, EC 1.5.1.-, 1.5.1.29, 1.5.1.38
   NADPH + FMN + 2 H+ → NADP + FMNH2  (cytosol_0)
   Genes: Carnobacterium_maltaromaticum_A42_bc86__testmultiplegenomes.RAST.CDS.2272 or Carnobacterium_maltaromaticum_A42_bc86__testmultiplegenomes.RAST.CDS.2273
Subsystem: Butirosin and neomycin biosynthesis

1. Farnesyl diphosphate Isopentenyl diphosphate farnesyl cistransferase, EC 2.5.1.-
   Isopentenyldiphosphate + Farnesyldiphosphate → PPi + H+ + trans,trans,cis-Geranylgeranyl diphosphate  (cytosol_0)
   Genes: Carnobacterium_maltaromaticum_A42_bc86__testmultiplegenomes.RAST.CDS.2433
Subsystem: rubber biosynthesis

1. Phosphoenolpyruvate:glycerone phosphotransferase, EC 2.7.1.121
   Phosphoenolpyruvate + Glycerone ⇌ Pyruvate + Glycerone-phosphate  (cytosol_0)
   Genes: Carnobacterium_maltaromaticum_A42_bc86__testmultiplegenomes.RAST.CDS.2950 or (Carnobacterium_maltaromaticum_A42_bc86__testmultiplegenomes.RAST.CDS.4587 or Carnobacterium_maltaromaticum_A42_bc86__testmultiplegenomes.RAST.CDS.4588) or (Carnobacterium_maltaromaticum_A42_bc86__testmultiplegenomes.RAST.CDS.4587 or Carnobacterium_maltaromaticum_A42_bc86__testmultiplegenomes.RAST.CDS.4588) or Carnobacterium_maltaromaticum_A42_bc86__testmultiplegenomes.RAST.CDS.4589 or (Carnobacterium_maltaromaticum_A42_bc86__testmultiplegenomes.RAST.CDS.4581 or Carnobacterium_maltaromaticum_A42_bc86__testmultiplegenomes.RAST.CDS.4590 or Carnobacterium_maltaromaticum_A42_bc86__testmultiplegenomes.RAST.CDS.4591)
Subsystem: glycerol degradation V

1. S-(hydroxymethyl)glutathione:NADP+ oxidoreductase, EC 1.1.1.284
   NADP + S-(Hydroxymethyl)glutathione ⇌ NADPH + H+ + S-Formylglutathione  (cytosol_0)
   Genes: Carnobacterium_maltaromaticum_A42_bc86__testmultiplegenomes.RAST.CDS.485 or Carnobacterium_maltaromaticum_A42_bc86__testmultiplegenomes.RAST.CDS.484
Subsystem: formaldehyde oxidation II (glutathione-dependent)

1. rxn11040, EC 1.1.1.343, 1.1.1.44
   NAD + 6-Phospho-D-gluconate → NADH + CO2 + D-Ribulose5-phosphate  (cytosol_0)
   Genes: Carnobacterium_maltaromaticum_A42_bc86__testmultiplegenomes.RAST.CDS.762 or Carnobacterium_maltaromaticum_A42_bc86__testmultiplegenomes.RAST.CDS.763 or Carnobacterium_maltaromaticum_A42_bc86__testmultiplegenomes.RAST.CDS.2693
Subsystem: heterolactic fermentation

1. ATP thiamine diphosphotransferase, EC 2.7.6.2
   ATP + Thiamin → AMP + TPP + H+  (cytosol_0)
   Genes: Carnobacterium_maltaromaticum_A42_bc86__testmultiplegenomes.RAST.CDS.1883 or Carnobacterium_maltaromaticum_A42_bc86__testmultiplegenomes.RAST.CDS.1882
Subsystem: Thiamine metabolism

1. acetyl CoA acetoin O acetyltransferase, EC 2.3.1.190
   NAD + CoA + ACTN ⇌ NADH + Acetyl-CoA + H+ + Acetaldehyde  (cytosol_0)
   Genes: Carnobacterium_maltaromaticum_A42_bc86__testmultiplegenomes.RAST.CDS.3523 or Carnobacterium_maltaromaticum_A42_bc86__testmultiplegenomes.RAST.CDS.3522
Subsystem: acetoin degradation

1. rxn02989
   2-Amino-3-carboxymuconate semialdehyde → H2O + Quinolinate  (cytosol_0)
   Genes: unknown gene
Subsystem: Tryptophan metabolism

1. geranylgeranyl diphosphate isopentenyl diphosphate transtransferase, EC 2.5.1.81
   Isopentenyldiphosphate + Geranylgeranyl diphosphate → PPi + H+ + pendp  (cytosol_0)
   Genes: Carnobacterium_maltaromaticum_A42_bc86__testmultiplegenomes.RAST.CDS.4378 or (Carnobacterium_maltaromaticum_A42_bc86__testmultiplegenomes.RAST.CDS.4379 or Carnobacterium_maltaromaticum_A42_bc86__testmultiplegenomes.RAST.CDS.4380)
Subsystem: ophiobolin F biosynthesis

1. adenosine 3 5 bisphosphate sulfite oxidized thioredoxin oxidoreductase 3 phosphoadenosine 5 phosphosulfate forming, EC 1.8.4.8
   3-phosphoadenylylsulfate + trdrd → Adenosine 3-5-bisphosphate + H+ + Sulfite + trdox  (cytosol_0)
   Genes: Carnobacterium_maltaromaticum_A42_bc86__testmultiplegenomes.RAST.CDS.2990 or Carnobacterium_maltaromaticum_A42_bc86__testmultiplegenomes.RAST.CDS.2791
Subsystem: Sulfur metabolism

1. UDP N acetyl D glucosamine undecaprenyl phosphate N acetyl D glucosamine phosphotransferase, EC 2.7.8.33
   UDP-N-acetylglucosamine + Undecaprenylphosphate ⇌ UMP + Undecaprenyl diphospho N-acetyl-glucosamine  (cytosol_0)
   Genes: Carnobacterium_maltaromaticum_A42_bc86__testmultiplegenomes.RAST.CDS.3362 or Carnobacterium_maltaromaticum_A42_bc86__testmultiplegenomes.RAST.CDS.3363
Subsystem: enterobacterial common antigen biosynthesis

1. 4-Carboxymuconolactone carboxy-lyase, EC 4.1.1.44
   H+ + 4-Carboxymuconolactone → CO2 + 3-oxoadipate-enol-lactone  (cytosol_0)
   Genes: Carnobacterium_maltaromaticum_A42_bc86__testmultiplegenomes.RAST.CDS.1913 or Carnobacterium_maltaromaticum_A42_bc86__testmultiplegenomes.RAST.CDS.1209 or Carnobacterium_maltaromaticum_A42_bc86__testmultiplegenomes.RAST.CDS.1914
2. 4-Carboxymethylbut-3-en-4-olide enol-lactonohydrolase, EC 3.1.1.24
   H2O + 3-oxoadipate-enol-lactone → H+ + 3-Oxoadipate  (cytosol_0)
   Genes: Carnobacterium_maltaromaticum_A42_bc86__testmultiplegenomes.RAST.CDS.4504
Subsystem: Benzoate degradation

1. acyl coenzyme A ligase, EC 6.2.1.3
   ATP + CoA + ocdca → PPi + AMP + H+ + strcoa  (cytosol_0)
   Genes: Carnobacterium_maltaromaticum_A42_bc86__testmultiplegenomes.RAST.CDS.215
2. acyl coenzyme A ligase, EC 6.2.1.3
   ATP + CoA + Myristic acid → PPi + AMP + H+ + Myristoyl-CoA  (cytosol_0)
   Genes: Carnobacterium_maltaromaticum_A42_bc86__testmultiplegenomes.RAST.CDS.215
Subsystem: long-chain fatty acid activation

1. L-ascorbate transport via PEP:Pyr PTS (periplasm)
   L-Ascorbate [extracellular_0] + Phosphoenolpyruvate [cytosol_0] ⇌ Pyruvate [cytosol_0] + L-Ascorbate 6-phosphate [cytosol_0]
   Genes: (Carnobacterium_maltaromaticum_A42_bc86__testmultiplegenomes.RAST.CDS.1795 or Carnobacterium_maltaromaticum_A42_bc86__testmultiplegenomes.RAST.CDS.1793 or Carnobacterium_maltaromaticum_A42_bc86__testmultiplegenomes.RAST.CDS.1794) or Carnobacterium_maltaromaticum_A42_bc86__testmultiplegenomes.RAST.CDS.1796 or (Carnobacterium_maltaromaticum_A42_bc86__testmultiplegenomes.RAST.CDS.1797 or Carnobacterium_maltaromaticum_A42_bc86__testmultiplegenomes.RAST.CDS.1798)
Subsystem: L-ascorbate degradation I (bacterial, anaerobic)

1. acyl-[acyl-carrier-protein] synthetase  (n-C10:0), EC 6.2.1.20
   ATP + Decanoate + ACP → PPi + AMP + H+ + Decanoyl-ACP  (cytosol_0)
   Genes: Carnobacterium_maltaromaticum_A42_bc86__testmultiplegenomes.RAST.CDS.2561 or Carnobacterium_maltaromaticum_A42_bc86__testmultiplegenomes.RAST.CDS.1896
Subsystem: 9-decynoate biosynthesis

1. pyruvate carboxy lyase acetaldehyde forming, EC 4.1.1.1
   Pyruvate + H+ → CO2 + Acetaldehyde  (cytosol_0)
   Genes: Carnobacterium_maltaromaticum_A42_bc86__testmultiplegenomes.RAST.CDS.660
Subsystem: pyruvate fermentation to ethanol II

1. RXN-8243
   H2O2 + 2-Oxo-6-aminocaproate → H2O + CO2 + 5-Aminopentanoate  (cytosol_0)
   Genes: unknown gene
Subsystem: L-lysine degradation VII

1. pyruvate:NAD+ 2-oxidoreductase (CoA-acetylating), EC 1.2.1.-, 1.2.1.M10, 1.2.4.1
   NAD + CoA + Pyruvate → NADH + CO2 + Acetyl-CoA  (cytosol_0)
   Genes: (Carnobacterium_maltaromaticum_A42_bc86__testmultiplegenomes.RAST.CDS.1743 or Carnobacterium_maltaromaticum_A42_bc86__testmultiplegenomes.RAST.CDS.1744) or (Carnobacterium_maltaromaticum_A42_bc86__testmultiplegenomes.RAST.CDS.1745 or Carnobacterium_maltaromaticum_A42_bc86__testmultiplegenomes.RAST.CDS.1746) or (Carnobacterium_maltaromaticum_A42_bc86__testmultiplegenomes.RAST.CDS.1752 or Carnobacterium_maltaromaticum_A42_bc86__testmultiplegenomes.RAST.CDS.1751) or (Carnobacterium_maltaromaticum_A42_bc86__testmultiplegenomes.RAST.CDS.1750 or Carnobacterium_maltaromaticum_A42_bc86__testmultiplegenomes.RAST.CDS.1749 or Carnobacterium_maltaromaticum_A42_bc86__testmultiplegenomes.RAST.CDS.1747 or Carnobacterium_maltaromaticum_A42_bc86__testmultiplegenomes.RAST.CDS.1748)
Subsystem: pyruvate fermentation to acetate and lactate I

1. UDP-2-acetamido-2,6-dideoxy-beta-L-talose 2-epimerase, EC 5.1.3.28
   UDP-2-acetamido-2,6-dideoxy-beta-L-talose ⇌ UDP-2-acetamido-2,6-dideoxy-L-galactose(2-)  (cytosol_0)
   Genes: Carnobacterium_maltaromaticum_A42_bc86__testmultiplegenomes.RAST.CDS.3130
Subsystem: UDP-N-acetyl-beta-L-fucosamine biosynthesis

1. Fe2 plus NAD plus oxidoreductase, EC 1.16.1.7
   NAD + 2 Fe2+ + H+ ⇌ 2 fe3 + NADH  (cytosol_0)
   Genes: unknown gene
Subsystem: iron reduction and absorption

1. heptosyltransferase I (LPS core synthesis), EC 2.4.-.-
   ADP-L-glycero-D-manno-heptose + kdo2-lipid a + 3 H+ → heptosyl-kdo2-lipidA + ADP  (cytosol_0)
   Genes: unknown gene
2. heptosyltransferase II (LPS core synthesis), EC 2.-.-.-
   ADP-L-glycero-D-manno-heptose + heptosyl-kdo2-lipidA → heptosyl-heptosyl-kdo2-lipidA + ADP  (cytosol_0)
   Genes: unknown gene
Subsystem: Lipid A-core biosynthesis (E. coli K-12)